# De Novo Triacylglycerol Biosynthesis TG(18:2(9Z,12Z)/22:4(7Z,10Z,13Z,16Z)/20:5(5Z,8Z,11Z,14Z,17Z)) (PW139277)

Organism: Mus musculus
Category: Metabolic
Propagated by homology from PW025212

## Reactions among these elements
1. Dihydroxyacetone phosphate + NADH => Glycerol 3-phosphate + NAD; enzyme: Glycerol-3-phosphate dehydrogenase [NAD(+)], cytoplasmic (Gpd1)
2. Linoleoyl-CoA + Glycerol 3-phosphate => Coenzyme A + LysoPA(18:2(9Z,12Z)/0:0); enzyme: Glycerol-3-phosphate acyltransferase (Gpam), glycerol-3-phosphate acyltransferase
3. LysoPA(18:2(9Z,12Z)/0:0) + Adrenoyl-CoA => Coenzyme A + PA(18:2(9Z,12Z)/22:4(7Z,10Z,13Z,16Z)); enzyme: 1-Acyl-sn-glycerol-3-phosphate acyltransferase (Agpat2)
4. PA(18:2(9Z,12Z)/22:4(7Z,10Z,13Z,16Z)) + Water => DG(18:2(9Z,12Z)/22:4(7Z,10Z,13Z,16Z)/0:0) + Phosphate; enzyme: Phosphatidate phosphatase (Lpin1)
5. DG(18:2(9Z,12Z)/22:4(7Z,10Z,13Z,16Z)/0:0) + Eicosapentaenoyl-CoA => TG(18:2(9Z,12Z)/22:4(7Z,10Z,13Z,16Z)/20:5(5Z,8Z,11Z,14Z,17Z)) + Coenzyme A; enzyme: Diacylglycerol O-acyltransferase

## Proteins
Glycerol-3-phosphate dehydrogenase [NAD(+)], cytoplasmic (Gpd1, P13707); Glycerol-3-phosphate dehydrogenase [NAD(+)], cytoplasmic (Gpd1, Q5DTS5); Glycerol-3-phosphate acyltransferase; 1-acyl-sn-glycerol-3-phosphate acyltransferase

## Genes in the diagram
Gpam, Agpat1, Lpin1, Dgat1

## Metabolites
Adrenoyl-CoA; Coenzyme A; DG(18:2(9Z,12Z)/22:4(7Z,10Z,13Z,16Z)/0:0); Dihydroxyacetone phosphate; Eicosapentaenoyl-CoA; Glycerol 3-phosphate; Hydrogen Ion; Linoleoyl-CoA; LysoPA(18:2(9Z,12Z)/0:0); NAD; NADH; PA(18:2(9Z,12Z)/22:4(7Z,10Z,13Z,16Z)); Phosphate; TG(18:2(9Z,12Z)/22:4(7Z,10Z,13Z,16Z)/20:5(5Z,8Z,11Z,14Z,17Z)); Water

## Description
A triglyceride (TG, triacylglycerol, TAG, or triacylglyceride) is an ester derived from glycerol and three fatty acids. Triglycerides are the main constituents of body fat in humans and other animals, as well as vegetable fat. They are also present in the blood to enable the bidirectional transference of adipose fat and blood glucose from the liver, and are a major component of human skin oils. (Wikipedia) De novo biosynthesis of triglycerides is also known as the phosphatidic acid pathway, and it is mainly associated with the liver and adipose tissue. All membrane-localized enzymes are coloured dark green in the image. First, dihydroxyacetone phosphate (or glycerone phosphate) from glycolysis is used by the cytosolic enzyme glycerol-3-phosphate dehydrogenase [NAD(+)] to synthesize sn-glycerol 3-phosphate. Second, the mitochondrial outer membrane enzyme glycerol-3-phosphate acyltransferase esterifies an acyl-group to the sn-1 position of sn-glycerol 3-phosphate to form 1-acyl-sn-glycerol 3-phosphate (lysophosphatidic acid or LPA). The next three steps are localized to the endoplasmic reticulum membrane. The enzyme 1-acyl-sn-glycerol-3-phosphate acyltransferase converts LPA into phosphatidic acid (1,2-diacyl-sn-glycerol 3-phosphate) by esterifying an acyl-group to the sn-2 position of the glycerol backbone. Next, magnesium-dependent phosphatidate phosphatase catalyzes the conversion of phosphatidic acid into diacylglycerol. Last, the enzyme diacylglycerol O-acyltransferase synthesizes triacylglycerol from diacylglycerol and a fatty acyl-CoA.